# O-Antigen nucleotide sugar biosynthesis - Variovorax paradoxus EPS
KEGG pathway vpe00541
Organism: Variovorax paradoxus EPS (Prokaryotes > Bacteria > Betaproteobacteria > Variovorax)
Derived from the reference map by orthology, which does not show that the pathway is active here.
Class: Metabolism > Glycan biosynthesis and metabolism

dTDP-L-Rha biosynthesis, Glc-1P => dTDP-L-Rha (module M00793, complete in this genome)
1) D-Glucose 1-phosphate => dTDP-glucose. dTTP + D-Glucose 1-phosphate <=> Diphosphate + dTDP-glucose (R02328, EC 2.7.7.24). Catalysed by glucose-1-phosphate thymidylyltransferase: Varpa_0773.
2) dTDP-glucose => dTDP-4-oxo-6-deoxy-D-glucose. dTDP-glucose <=> dTDP-4-oxo-6-deoxy-D-glucose + H2O (R06513, EC 4.2.1.46). Catalysed by dTDP-glucose 4,6-dehydratase: Varpa_0771.
3) dTDP-4-oxo-6-deoxy-D-glucose <=> dTDP-4-dehydro-beta-L-rhamnose (R06514, EC 5.1.3.13). Catalysed by dTDP-4-dehydrorhamnose 3,5-epimerase: Varpa_0778.
4) dTDP-4-dehydro-beta-L-rhamnose => dTDP-L-rhamnose. dTDP-L-rhamnose + NADP+ <=> dTDP-4-dehydro-beta-L-rhamnose + NADPH + H+ (R02777, EC 1.1.1.133). Catalysed by dTDP-4-dehydrorhamnose reductase: Varpa_0772.

UDP-QuiNAc biosynthesis, UDP-GlcNAc => UDP-QuiNAc (module M01009, complete in this genome)
1) UDP-N-acetyl-alpha-D-glucosamine => UDP-2-acetamido-4-dehydro-2,6-dideoxyglucose. UDP-N-acetyl-alpha-D-glucosamine <=> UDP-2-acetamido-4-dehydro-2,6-dideoxyglucose + H2O (R10266, EC 4.2.1.135). Catalysed by UDP-N-acetylglucosamine 4,6-dehydratase: Varpa_4673.
2) UDP-2-acetamido-4-dehydro-2,6-dideoxyglucose => UDP-2-acetamido-2,6-dideoxy-alpha-D-glucose. UDP-2-acetamido-4-dehydro-2,6-dideoxyglucose + NADPH + H+ <=> UDP-2-acetamido-2,6-dideoxy-alpha-D-glucose + NADP+ (R12556, EC 1.1.1.426). Catalysed by UDP-N-acetyl-alpha-D-quinovosamine dehydrogenase: Varpa_4679. Alternatively: UDP-2-acetamido-4-dehydro-2,6-dideoxyglucose + NADH + H+ <=> UDP-2-acetamido-2,6-dideoxy-alpha-D-glucose + NAD+ (R12760, EC 1.1.1.426). Catalysed by UDP-N-acetyl-alpha-D-quinovosamine dehydrogenase: Varpa_4679.

GDP-D-Rha biosynthesis, GDP-Man => GDP-D-Rha (module M01018, complete in this genome)
1) GDP-mannose => GDP-4-dehydro-6-deoxy-D-mannose. GDP-mannose <=> GDP-4-dehydro-6-deoxy-D-mannose + H2O (R00888, EC 4.2.1.47). Catalysed by GDPmannose 4,6-dehydratase: Varpa_2869.
2) GDP-4-dehydro-6-deoxy-D-mannose => GDP-6-deoxy-D-mannose. GDP-6-deoxy-D-mannose + NAD+ <=> GDP-4-dehydro-6-deoxy-D-mannose + NADH + H+ (R03397, EC 1.1.1.281). Catalysed by GDP-4-dehydro-6-deoxy-D-mannose reductase: Varpa_0776. Alternatively: GDP-6-deoxy-D-mannose + NADP+ <=> GDP-4-dehydro-6-deoxy-D-mannose + NADPH + H+ (R03399, EC 1.1.1.281). Catalysed by GDP-4-dehydro-6-deoxy-D-mannose reductase: Varpa_0776.

UDP-ManNAc3NAcA biosynthesis, UDP-GlcNAc => UDP-ManNAc3NAcA (module M01035, partly present)
1) UDP-N-acetyl-alpha-D-glucosamine => UDP-N-acetyl-2-amino-2-deoxy-D-glucuronate. UDP-N-acetyl-alpha-D-glucosamine + 2 NAD+ + H2O <=> UDP-N-acetyl-2-amino-2-deoxy-D-glucuronate + 2 NADH + 2 H+ (R00421, EC 1.1.1.136). Catalysed by UDP-N-acetyl-D-glucosamine/UDP-N-acetyl-D-galactosamine dehydrogenase: Varpa_4689.
2) UDP-N-acetyl-2-amino-2-deoxy-D-glucuronate => UDP-2-acetamido-2-deoxy-alpha-D-ribo-hex-3-uluronate. UDP-N-acetyl-2-amino-2-deoxy-D-glucuronate + NAD+ <=> UDP-2-acetamido-2-deoxy-alpha-D-ribo-hex-3-uluronate + NADH + H+ (R10140, EC 1.1.1.335). Catalysed by UDP-N-acetyl-2-amino-2-deoxyglucuronate dehydrogenase: Varpa_4688.
3) UDP-2-acetamido-2-deoxy-alpha-D-ribo-hex-3-uluronate => UDP-2-acetamido-3-amino-2,3-dideoxy-alpha-D-glucuronate. UDP-2-acetamido-2-deoxy-alpha-D-ribo-hex-3-uluronate + L-Glutamate <=> UDP-2-acetamido-3-amino-2,3-dideoxy-alpha-D-glucuronate + 2-Oxoglutarate (R10141, EC 2.6.1.98). Catalysed by UDP-2-acetamido-2-deoxy-ribo-hexuluronate aminotransferase: Varpa_4686.
4) UDP-2-acetamido-3-amino-2,3-dideoxy-alpha-D-glucuronate => UDP-2,3-diacetamido-2,3-dideoxy-alpha-D-glucuronate. Acetyl-CoA + UDP-2-acetamido-3-amino-2,3-dideoxy-alpha-D-glucuronate <=> CoA + UDP-2,3-diacetamido-2,3-dideoxy-alpha-D-glucuronate (R10100, EC 2.3.1.201). Catalysed by UDP-2-acetamido-3-amino-2,3-dideoxy-glucuronate N-acetyltransferase: Varpa_4687.
5) UDP-2,3-diacetamido-2,3-dideoxy-alpha-D-glucuronate => UDP-2,3-diacetamido-2,3-dideoxy-alpha-D-mannuronate. Reaction R09600. No gene is listed for this step.

Further reactions
- UDP-glucose => UDP-glucuronate. UDP-glucose + H2O + 2 NAD+ <=> UDP-glucuronate + 2 NADH + 2 H+ (R00286, EC 1.1.1.22). Catalysed by UDPglucose 6-dehydrogenase: Varpa_5657, Varpa_3050.
- CDP-4-dehydro-6-deoxy-D-glucose => CDP-4-dehydro-3,6-dideoxy-D-glucose. CDP-4-dehydro-3,6-dideoxy-D-glucose + NAD+ + H2O <=> CDP-4-dehydro-6-deoxy-D-glucose + NADH + H+ (R03391, EC 1.17.1.1). Catalysed by CDP-4-dehydro-6-deoxyglucose reductase, E3: Varpa_1394.
- CDP-4-dehydro-6-deoxy-D-glucose => CDP-4-dehydro-3,6-dideoxy-D-glucose. CDP-4-dehydro-3,6-dideoxy-D-glucose + NADP+ + H2O <=> CDP-4-dehydro-6-deoxy-D-glucose + NADPH + H+ (R03392, EC 1.17.1.1). Catalysed by CDP-4-dehydro-6-deoxyglucose reductase, E3: Varpa_1394.
- CDP-3,6-dideoxy-D-glucose <=> CDP-3,6-dideoxy-D-mannose (R04266, EC 5.1.3.10). Catalysed by CDP-paratose 2-epimerase: Varpa_3055.
- UDP-N-acetyl-D-galactosamine => UDP-N-acetyl-D-galactosaminuronic acid. UDP-N-acetyl-D-galactosamine + 2 NAD+ + H2O <=> UDP-N-acetyl-D-galactosaminuronic acid + 2 NADH + 2 H+ (R06894, EC 1.1.1.-). Catalysed by UDP-N-acetyl-D-glucosamine/UDP-N-acetyl-D-galactosamine dehydrogenase: Varpa_4689.
- GDP-4-dehydro-6-deoxy-D-mannose => GDP-L-fucose. GDP-L-fucose + NADP+ <=> GDP-4-dehydro-6-deoxy-D-mannose + NADPH + H+ (R05692, EC 1.1.1.271). Catalysed by GDP-L-fucose synthase: Varpa_2881.
- D-Mannose 1-phosphate <=> GDP-mannose. GTP + D-Mannose 1-phosphate <=> Diphosphate + GDP-mannose (R00885, EC 2.7.7.13). Catalysed by mannose-1-phosphate guanylyltransferase / mannose-6-phosphate isomerase: Varpa_2870.
- D-Glucose 1-phosphate <=> UDP-glucose. UTP + D-Glucose 1-phosphate <=> Diphosphate + UDP-glucose (R00289, EC 2.7.7.9). Catalysed by UTP--glucose-1-phosphate uridylyltransferase: Varpa_1400.
- N-Acetyl-alpha-D-glucosamine 1-phosphate => UDP-N-acetyl-alpha-D-glucosamine. UTP + N-Acetyl-alpha-D-glucosamine 1-phosphate <=> Diphosphate + UDP-N-acetyl-alpha-D-glucosamine (R00416, EC 2.7.7.23). Catalysed by bifunctional UDP-N-acetylglucosamine pyrophosphorylase / glucosamine-1-phosphate N-acetyltransferase: Varpa_1066.

Other genes on the map
- Varpa_0779: UDP-glucose 4-epimerase [K01784; EC 5.1.3.2]
- Varpa_4681: UDP-glucose 4-epimerase [K01784; EC 5.1.3.2]
- Varpa_4062: NAD-dependent epimerase/dehydratase [K01784; EC 5.1.3.2]
- Varpa_2874: UDP-glucose 4-epimerase [K01784; EC 5.1.3.2]
- Varpa_1355: NAD-dependent epimerase/dehydratase [K01784; EC 5.1.3.2]
- Varpa_3043: UDP-glucose 4-epimerase [K01784; EC 5.1.3.2]
- Varpa_3042: glycosyl transferase group 1 [K01854; EC 5.4.99.9]
- Varpa_4301: phosphoglucomutase/phosphomannomutase alpha/beta/alpha domain II [K01840; EC 5.4.2.8]

Modules complete in this genome
- CMP-KDO biosynthesis, ribulose-5P => CMP-KDO (M00063)
- dTDP-L-Rha biosynthesis, Glc-1P => dTDP-L-Rha (M00793)
- GDP-L-Fuc biosynthesis, GDP-Man => GDP-L-Fuc (M01016)
- UDP-QuiNAc biosynthesis, UDP-GlcNAc => UDP-QuiNAc (M01009)
- GDP-D-Rha biosynthesis, GDP-Man => GDP-D-Rha (M01018)
